Terpenoid backbone biosynthesis in Acidaminococcus sp BV3L6
Subsystem of AGORA2 Acidaminococcus sp BV3L6, a genome-scale metabolic model of Acidaminococcus sp BV3L6, version 2.01. It holds 14 reactions and 7 genes.

reaction | equation | compartment | EC | gene rule | PMID
DXPS: 1-deoxy-D-xylulose 5-phosphate synthase | Glyceraldehyde 3-phosphate + H+ + Pyruvate -> CO2 + 1-deoxy-D-xylulose 5-phosphate | cytosol | 4.1.3.37 | HMPREF1246_RS04205 | -
DXPRIr: 1-deoxy-D-xylulose reductoisomerase, reversible | 1-deoxy-D-xylulose 5-phosphate + H+ + NADPH <-> 2-C-methyl-D-erythritol 4-phosphate + NADP+ | cytosol | 1.1.1.267 | HMPREF1246_RS05780 | -
MEPCT: 2-C-methyl-D-erythritol 4-phosphate cytidylyltransferase | 2-C-methyl-D-erythritol 4-phosphate + CTP + H+ -> 4-(cytidine 5-diphospho)-2-C-methyl-D-erythritol + Diphosphate | cytosol | 2.7.7.60 | - | -
CDPMEK: 4-(cytidine 5-diphospho)-2-C-methyl-D-erythritol kinase | 4-(cytidine 5-diphospho)-2-C-methyl-D-erythritol + ATP -> 2-phospho-4-(cytidine 5-diphospho)-2-C-methyl-D-erythritol + ADP + H+ | cytosol | 2.7.1.148 | HMPREF1246_RS06455 | -
MECDPS: 2-C-methyl-D-erythritol 2,4-cyclodiphosphate synthase | 2-phospho-4-(cytidine 5-diphospho)-2-C-methyl-D-erythritol -> 2-C-methyl-D-erythritol 2,4-cyclodiphosphate + CMP | cytosol | 4.6.1.12 | HMPREF1246_RS07085 | -
MECDPDH2: 2C-methyl-D-erythritol 2,4 cyclodiphosphate dehydratase | 2-C-methyl-D-erythritol 2,4-cyclodiphosphate + NADH -> 1-hydroxy-2-methyl-2-(E)-butenyl 4-diphosphate + H2O + NAD+ | cytosol | 1.17.7.1 | HMPREF1246_RS05770 | -
DMPPS: 1-hydroxy-2-methyl-2-(E)-butenyl 4-diphosphate reductase (dmpp) | 1-hydroxy-2-methyl-2-(E)-butenyl 4-diphosphate + H+ + NADH -> Dimethylallyl diphosphate + H2O + NAD+ | cytosol | 1.17.1.2 | HMPREF1246_RS03035 | -
DMPPS2r: 4-hydroxy-3-methylbut-2-enyl diphosphate reductase (NADP), reversible | 1-hydroxy-2-methyl-2-(E)-butenyl 4-diphosphate + H+ + NADPH <-> Dimethylallyl diphosphate + H2O + NADP+ | cytosol | 1.17.1.2 | HMPREF1246_RS03035 | -
IPDPS: 1-hydroxy-2-methyl-2-(E)-butenyl 4-diphosphate reductase (ipdp) | 1-hydroxy-2-methyl-2-(E)-butenyl 4-diphosphate + H+ + NADH -> H2O + Isopentenyl diphosphate + NAD+ | cytosol | 1.17.1.2 | HMPREF1246_RS03035 | -
GGTT: geranylgeranyltranstransferase | 2-trans,6-trans,10-trans-geranylgeranyl diphosphate(3-) + Isopentenyl diphosphate -> all-trans-Pentaprenyl diphosphate + Diphosphate | cytosol | 2.5.1.81 | HMPREF1246_RS03720 | -
PPTT: trans-pentaprenyltranstransferase | Isopentenyl diphosphate + all-trans-Pentaprenyl diphosphate -> all-trans-Hexaprenyl diphosphate + Diphosphate | cytosol | 2.5.1.90 | HMPREF1246_RS03720 | -
HEXTT: trans-hexaprenyltranstransferase | all-trans-Hexaprenyl diphosphate + Isopentenyl diphosphate -> all-trans-Heptaprenyl diphosphate + Diphosphate | cytosol | 2.5.1.30 | unknown gene and HMPREF1246_RS03720 | -
HETT: all-trans-Heptaprenyltransferase | all-trans-Heptaprenyl diphosphate + Isopentenyl diphosphate -> all-trans-Octaprenyl diphosphate + Diphosphate | cytosol | 2.5.1.90 | - | -
IPDPS2: isopentenyl-diphosphateNAD(P)+ oxidoreductase | 1-hydroxy-2-methyl-2-(E)-butenyl 4-diphosphate + H+ + NADPH -> H2O + Isopentenyl diphosphate + NADP+ | cytosol | 1.17.1.2 | HMPREF1246_RS03035 | -

Genes: HMPREF1246_RS06455, HMPREF1246_RS03035, HMPREF1246_RS05780, HMPREF1246_RS04205, HMPREF1246_RS03720, HMPREF1246_RS05770, HMPREF1246_RS07085